Path2Models BMID000000141401: Valine, leucine and isoleucine degradation
Organism: Salmonella paratyphi A (strain ATCC 9150 / SARB42)
18 reactions and 15 genes.
The model assigns no subsystems; reactions are grouped by the KEGG pathway of their KEGG reaction, so a group may be only a fragment of its pathway. Arrows are two-way because the pipeline did not curate directions.

1. Acetyl-CoA:acetyl-CoA C-acetyltransferase, EC 2.3.1.16, 2.3.1.9
   CoA + acetoacetyl-CoA(4-) <=> 2 acetyl-CoA(4-)  (intracellular)
   Genes: SPA2886

2. acetyl-CoA:propanoyl-CoA 2-C-acetyltransferase, EC 2.3.1.16, 2.3.1.9
   CoA + 2-methylacetoacetyl-CoA(4-) <=> acetyl-CoA(4-) + propionyl-CoA(4-)  (intracellular)
   Genes: SPA0475 or SPA3822

3. 3-Hydroxyisopentyl-CoA hydro-lyase, EC 4.2.1.17
   H2O + 3-methylbut-2-enoyl-CoA <=> 3-hydroxyisovaleryl-CoA  (intracellular)
   Genes: SPA0476 or SPA3823

4. (2S,3S)-3-Hydroxy-2-methylbutanoyl-CoA hydro-liase, EC 4.2.1.17
   H2O + 2-methylbut-2-enoyl-CoA <=> (2S,3S)-3-hydroxy-2-methylbutanoyl-CoA(4-)  (intracellular)
   Genes: SPA0476 or SPA3823

5. (2S,3S)-3-hydroxy-2-methylbutanoyl-CoA:NAD+ oxidoreductase, EC 1.1.1.178, 1.1.1.35
   H(+) + NADH(2-) + 2-methylacetoacetyl-CoA(4-) <=> (2S,3S)-3-hydroxy-2-methylbutanoyl-CoA(4-) + NAD(+)  (intracellular)
   Genes: SPA0476 or SPA3823

6. enzyme N6-(dihydrolipoyl)lysine:NAD+ oxidoreductase, EC 1.8.1.4
   H(+) + NADH(2-) + Enzyme N6-(lipoyl)lysine <=> dihydrolipoylprotein + NAD(+)  (intracellular)
   Genes: SPA0158 or SPA2006 or SPA2007 or SPA0156 or SPA0157

7. (S)-2-methylbutanoyl-CoA:enzyme N6-(dihydrolipoyl)lysine S-(2-methylbutanoyl)transferase, EC 2.3.1.168
   dihydrolipoylprotein + 2-methylbutanoyl-CoA <=> CoA + [Dihydrolipoyllysine-residue (2-methylpropanoyl)transferase] S-(2-methylbutanoyl)dihydrolipoyllysine  (intracellular)
   Genes: SPA0158

8. R07604, EC 1.2.4.4
   H(+) + [Dihydrolipoyllysine-residue (2-methylpropanoyl)transferase] S-(2-methylbutanoyl)dihydrolipoyllysine + Thiamine diphosphate <=> 2-Methyl-1-hydroxybutyl-TPP + Enzyme N6-(lipoyl)lysine  (intracellular)
   Genes: SPA0158

9. R07603, EC 1.2.4.4
   2 H(+) + (S)-3-methyl-2-oxovalerate + Thiamine diphosphate <=> CO(2) + 2-Methyl-1-hydroxybutyl-TPP  (intracellular)
   Genes: SPA0158

10. 3-Hydroxy-2-methylpropanoate:NAD+ oxidoreductase, EC 1.1.1.31, 1.1.1.35
   3-hydroxy-2-isobutyrate + NAD(+) <=> H(+) + NADH(2-) + (S)-methylmalonate semialdehyde  (intracellular)
   Genes: SPA0476 or SPA3823

11. L-3-amino-isobutanoate:2-oxoglutarate aminotransferase, EC 2.6.1.22
   2-oxoglutarate + (S)-3-aminoisobutyric acid zwitterion <=> L-glutamate + (S)-methylmalonate semialdehyde  (intracellular)
   Genes: SPA2649

12. L-Valine:2-oxoglutarate aminotransferase, EC 2.6.1.42, 2.6.1.6
   3-methyl-2-oxobutanoate + L-glutamate <=> L-valine zwitterion + 2-oxoglutarate  (intracellular)
   Genes: SPA3742 or SPA0533 or SPA3516 or MetaCyc_GH9O_4838_MONOMER

13. L-Isoleucine:2-oxoglutarate aminotransferase, EC 2.6.1.42, 2.6.1.67
   2-oxoglutarate + L-isoleucine zwitterion <=> (S)-3-methyl-2-oxovalerate + L-glutamate  (intracellular)
   Genes: SPA3742 or MetaCyc_GH9O_4838_MONOMER

14. L-Isoleucine:oxygen oxidoreductase (deaminating), EC 1.4.3.2
   H2O + L-isoleucine zwitterion + dioxygen <=> NH4(+) + hydrogen peroxide + (S)-3-methyl-2-oxovalerate  (intracellular)
   Genes: SPA3742

15. L-leucine:NAD+ oxidoreductase (deaminating), EC 1.4.1.9
   H(+) + NADH(2-) + NH4(+) + 4-methyl-2-oxopentanoate <=> L-leucine zwitterion + H2O + NAD(+)  (intracellular)
   Genes: SPA3742

16. L-Leucine:2-oxoglutarate aminotransferase, EC 2.6.1.42, 2.6.1.6, 2.6.1.67
   4-methyl-2-oxopentanoate + L-glutamate <=> L-leucine zwitterion + 2-oxoglutarate  (intracellular)
   Genes: SPA3742 or MetaCyc_GH9O_4838_MONOMER

17. L-Valine:NAD+ oxidoreductase(deaminating), EC 1.4.1.23, 1.4.1.9
   H(+) + NADH(2-) + NH4(+) + 3-methyl-2-oxobutanoate <=> L-valine zwitterion + H2O + NAD(+)  (intracellular)
   Genes: SPA0533 or SPA3516 or SPA3742

18. (S)-3-Hydroxyisobutyryl-CoA hydro-lyase, EC 4.2.1.17
   H2O + methacrylyl-CoA <=> (S)-3-hydroxyisobutyryl-CoA  (intracellular)
   Genes: SPA0476 or SPA3823